Pinene, camphor and geraniol degradation - Acinetobacter sp. 2019-01-05
KEGG pathway aczq00907
Organism: Acinetobacter sp. 2019-01-05 (Prokaryotes > Bacteria > other Gammaproteobacteria > Acinetobacter)
Projected from a reference pathway through KEGG orthologs, so not all of it need apply to this organism.
Only part of this genome's gene assignments is listed here.
Class: Metabolism > Metabolism of terpenoids and polyketides

Reactions:
* Geranoyl-CoA => 3-(4-Methylpent-3-en-1-yl)pent-2-enedioyl-CoA. ATP + Geranoyl-CoA + HCO3- <=> ADP + Orthophosphate + 3-(4-Methylpent-3-en-1-yl)pent-2-enedioyl-CoA (R03494, EC 6.4.1.5). Catalysed by geranyl-CoA carboxylase beta subunit: SC192_02495.
* 3-(4-Methylpent-3-en-1-yl)pent-2-enedioyl-CoA => 3-Hydroxy-3-(4-methylpent-3-en-1-yl)glutaryl-CoA. 3-Hydroxy-3-(4-methylpent-3-en-1-yl)glutaryl-CoA <=> 3-(4-Methylpent-3-en-1-yl)pent-2-enedioyl-CoA + H2O (R03493, EC 4.2.1.57). Catalysed by isohexenylglutaconyl-CoA hydratase: SC192_02505.
* 7-Methyl-3-oxo-6-octenoyl-CoA => 5-Methylhex-4-enoyl-CoA. 7-Methyl-3-oxo-6-octenoyl-CoA + CoA <=> 5-Methylhex-4-enoyl-CoA + Acetyl-CoA (R08091, EC 2.3.1.16). Catalysed by acetyl-CoA acyltransferase: fadA (SC192_16925).
* (2E)-5-Methylhexa-2,4-dienoyl-CoA => 3-Hydroxy-5-methylhex-4-enoyl-CoA. (2E)-5-Methylhexa-2,4-dienoyl-CoA + H2O <=> 3-Hydroxy-5-methylhex-4-enoyl-CoA (R08093, EC 4.2.1.17). Catalysed by 3-hydroxyacyl-CoA dehydrogenase / enoyl-CoA hydratase / 3-hydroxybutyryl-CoA epimerase / enoyl-CoA isomerase: fadB (SC192_16920).
* 3-Hydroxy-5-methylhex-4-enoyl-CoA => 5-Methyl-3-oxo-4-hexenoyl-CoA. 3-Hydroxy-5-methylhex-4-enoyl-CoA + NAD+ <=> 5-Methyl-3-oxo-4-hexenoyl-CoA + NADH + H+ (R08094, EC 1.1.1.35). Catalysed by 3-hydroxyacyl-CoA dehydrogenase / enoyl-CoA hydratase / 3-hydroxybutyryl-CoA epimerase / enoyl-CoA isomerase: fadB.
* 5-Methyl-3-oxo-4-hexenoyl-CoA => 3-Methylcrotonyl-CoA. 5-Methyl-3-oxo-4-hexenoyl-CoA + CoA <=> 3-Methylcrotonyl-CoA + Acetyl-CoA (R08095, EC 2.3.1.16). Catalysed by acetyl-CoA acyltransferase: fadA.
* cis-2-Methyl-5-isopropylhexa-2,5-dienoyl-CoA => 3-Hydroxy-2,6-dimethyl-5-methylene-heptanoyl-CoA. cis-2-Methyl-5-isopropylhexa-2,5-dienoyl-CoA + H2O <=> 3-Hydroxy-2,6-dimethyl-5-methylene-heptanoyl-CoA (R06411, EC 4.2.1.17). Catalysed by 3-hydroxyacyl-CoA dehydrogenase / enoyl-CoA hydratase / 3-hydroxybutyryl-CoA epimerase / enoyl-CoA isomerase: fadB.
* trans-2-Methyl-5-isopropylhexa-2,5-dienoyl-CoA => 3-Hydroxy-2,6-dimethyl-5-methylene-heptanoyl-CoA. trans-2-Methyl-5-isopropylhexa-2,5-dienoyl-CoA + H2O <=> 3-Hydroxy-2,6-dimethyl-5-methylene-heptanoyl-CoA (R06412, EC 4.2.1.17). Catalysed by 3-hydroxyacyl-CoA dehydrogenase / enoyl-CoA hydratase / 3-hydroxybutyryl-CoA epimerase / enoyl-CoA isomerase: fadB.
